AGORA2 Salmonella enterica subsp enterica serovar Heidelberg str CFSAN00322: Vitamin B12 metabolism
Organism: Salmonella enterica subsp enterica serovar Heidelberg str CFSAN00322
36 reactions and 28 genes.

1. Cobinamide adenyltransferase, EC 2.5.1.17
   ATP + Cobinamide + H+ <-> Adenosyl cobinamide + triphosphate(5-)  (cytosol)
   Genes: CFSAN00322_RS43000

2. Adenosyl cobinamide kinase, EC 2.7.1.156
   Adenosyl cobinamide + ATP -> Adenosyl cobinamide phosphate + ADP + H+  (cytosol)
   Genes: CFSAN00322_RS26385

3. Adenosyl cobinamide phosphate guanyltransferase, EC 2.7.1.156
   Adenosyl cobinamide phosphate + GTP + H+ -> Adenosine-GDP-cobinamide + Diphosphate  (cytosol)
   Genes: 1182164.3.398_35.peg

4. Adenosylcobalamin 5-phosphate synthase, EC 3.1.3.73
   Adenosine-GDP-cobinamide + N1-(alpha-D-ribosyl)-5,6-dimethylbenzimidazole -> Adenosylcobalamin + GMP + H+  (cytosol)
   Genes: 1182164.3.399_37.peg

5. Adenosyl cobinamide kinase (GTP), EC 2.7.1.156
   Adenosyl cobinamide + GTP -> Adenosyl cobinamide phosphate + GDP + H+  (cytosol)
   Genes: CFSAN00322_RS26385

6. NADH cobIIalamin oxidoreductase, EC 1.16.1.4
   2 Cob(I)alamin + H+ + NAD+ <-> 2 Cob(II)alamin + NADH  (cytosol)
   Genes: CFSAN00322_RS26210

7. precorrin-3B C17-methyltransferase, EC 2.1.1.131
   S-Adenosyl-L-methionine + cobalt-precorrin 3 -> S-Adenosyl-L-homocysteine + cobalt-precorrin 4  (cytosol)
   Genes: 1182164.3.388_9.peg or 1182164.3.389_9_24.peg

8. S adenosyl L methionine precorrin 1 C methyltransferase
   S-Adenosyl-L-methionine + Precorrin 1 <-> S-Adenosyl-L-homocysteine + dihydrosirohydrochlorin  (cytosol)
   Genes: CFSAN00322_RS40355

9. S adenosyl L methionine uroporphyrinogen III C methyltransferase
   S-Adenosyl-L-methionine + Uroporphyrinogen III <-> S-Adenosyl-L-homocysteine + H+ + Precorrin 1  (cytosol)
   Genes: CFSAN00322_RS40355

10. precorrin-2 C20-methyltransferase, EC 2.1.1.130
   S-Adenosyl-L-methionine + dihydrosirohydrochlorin -> S-Adenosyl-L-homocysteine + H+ + Precorrin 3 A  (cytosol)
   Genes: 1182164.3.392.peg

11. sirohydrochlorin dehydrogenase (NAD), EC 1.3.1.76, 2.1.1.107
   dihydrosirohydrochlorin + NAD+ -> H+ + NADH + sirohydrochlorin  (cytosol)
   Genes: 1182164.3.3421_1_2.peg or 1182164.3.3421_1_2.peg

12. sirohydrochlorin cobaltochelatase, irreversible, EC 4.99.1.3
   Co2+ + sirohydrochlorin -> cobalt-precorrin 2 + H+  (cytosol)
   Genes: 1182164.3.391_3.peg

13. sirohydrochlorin ferrochelatase, EC 2.1.1.107, 1.3.1.76, 4.99.1.4
   Fe2+ + sirohydrochlorin -> 3 H+ + Siroheme  (cytosol)
   Genes: CFSAN00322_RS40355 or CFSAN00322_RS26350

14. precorrin-4 C11-methyltransferase, EC 2.1.1.133
   S-Adenosyl-L-methionine + cobalt-precorrin 4 -> S-Adenosyl-L-homocysteine + cobalt-precorrin 5 + H+  (cytosol)

15. precorrin-5 C1-methyltransferase, EC 2.1.1.-
   S-Adenosyl-L-methionine + cobalt-precorrin 5 + H2O -> Acetaldehyde + S-Adenosyl-L-homocysteine + cobalt-precorrin 6 + H+  (cytosol)

16. precorrin-6A reductase, EC 1.3.1.54
   cobalt-precorrin 6 + H+ + NADPH -> cobalt-dihydro-precorrin 6 + NADP+  (cytosol)
   Genes: 1182164.3.390_15.peg

17. precorrin-6Y C5,15-methyltransferase (decarboxylating), EC 2.1.1.132
   2 S-Adenosyl-L-methionine + cobalt-dihydro-precorrin 6 -> 2 S-Adenosyl-L-homocysteine + CO2 + cobalt-precorrin 8 + H+  (cytosol)
   Genes: 1182164.3.385_21.peg

18. precorrin-8X methylmutase, EC 5.4.1.2
   cobalt-precorrin 8 <-> Cobyrinate  (cytosol)
   Genes: 1182164.3.383_24.peg or 1182164.3.389_9_24.peg

19. Cob(II)yrinate a,c-diamide synthase (glutamine-hydrolysing), EC 6.3.1.-
   2 ATP + Cobyrinate + 2 L-glutamine + H2O -> 2 ADP + Cob(II)yrinate a,c diamide + 2 L-glutamate + H+ + Diphosphate  (cytosol)
   Genes: 1182164.3.381_27.peg

20. cob(II)yrinic acid a,c-diamide reductase, EC 1.16.8.1
   2 Cob(II)yrinate a,c diamide + NADH -> 2 Cob(I)yrinate a,c diamide + H+ + NAD+  (cytosol)

21. cob(I)yrinic acid a,c-diamide adenosyltransferase, EC 2.5.1.17
   ATP + Cob(I)yrinate a,c diamide + H+ -> Adenosyl cobyrinate diamide + triphosphate(5-)  (cytosol)
   Genes: 1182164.3.366_31.peg or 1182164.3.4004_29.peg

22. adenosylcobyric acid synthase (glutamine-hydrolysing), EC 6.3.5.10
   Adenosyl cobyrinate diamide + 4 ATP + 4 L-glutamine + 4 H2O -> adenosyl-cobyric acid + 4 ADP + 4 L-glutamate + 4 H+ + 4 phosphate  (cytosol)
   Genes: 1182164.3.397.peg

23. adenosylcobinamide-phosphate synthase, EC 6.3.1.10
   adenosyl-cobyric acid + 1-Aminopropan-2-ol + ATP -> Adenosyl cobinamide + ADP + H+ + phosphate  (cytosol)
   Genes: 1182164.3.1004.peg

24. adenosylcobinamide-phosphate synthase, EC 6.3.1.10
   adenosyl-cobyric acid + D-1-Aminopropan-2-ol O-phosphate + ATP -> Adenosyl cobinamide phosphate + ADP + H+ + phosphate  (cytosol)
   Genes: 1182164.3.382_33.peg

25. Precorrin-5 C1-methyltransferase, step 2
   S-Adenosyl-L-methionine + Cobalt-precorrin-5b -> S-Adenosyl-L-homocysteine + cobalt-precorrin 6  (cytosol)
   Genes: 1182164.3.384_13.peg

26. Oxygen Independent coproporphyrinogen-III oxidase, EC 1.3.99.22
   2 S-Adenosyl-L-methionine + Coproporphyrinogen III -> 2 CO2 + 2 5-Deoxyadenosine + 2 L-methionine + Protoporphyrinogen IX  (cytosol)
   Genes: CFSAN00322_RS30985

27. protoporphyrinogen oxidase (anaerobic), EC 1.3.3.4
   3 Fumarate + Protoporphyrinogen IX -> Protoporphyrin + 3 Succinate  (cytosol)
   Genes: CFSAN00322_RS24415

28. L threonine kinase, EC 2.7.1.177
   ATP + L-threonine -> ADP + H+ + L-Threonine O-3-phosphate  (cytosol)

29. threonine-phosphate decarboxylase, EC 4.1.1.81
   H+ + L-Threonine O-3-phosphate -> D-1-Aminopropan-2-ol O-phosphate + CO2  (cytosol)
   Genes: 1182164.3.1778.peg

30. precorrin-3B C17-methyltransferase, EC 2.1.1.131
   S-Adenosyl-L-methionine + Precorrin 3B -> S-Adenosyl-L-homocysteine + 3 H+ + Precorrin 4  (cytosol)
   Genes: 1182164.3.388_9.peg or 1182164.3.389_9_24.peg

31. precorrin-4 C11-methyltransferase, EC 2.1.1.133
   S-Adenosyl-L-methionine + Precorrin 4 -> S-Adenosyl-L-homocysteine + H+ + Precorrin 5  (cytosol)
   Genes: 1182164.3.387.peg

32. precorrin-6A reductase, EC 1.3.1.54
   H+ + NADPH + Precorrin 6A -> NADP+ + Precorrin 6B  (cytosol)
   Genes: 1182164.3.390_15.peg

33. precorrin-6Y C5,15-methyltransferase (decarboxylating), EC 2.1.1.132
   2 S-Adenosyl-L-methionine + Precorrin 6B -> 2 S-Adenosyl-L-homocysteine + CO2 + 2 H+ + Precorrin 8  (cytosol)
   Genes: 1182164.3.386_17.peg

34. precorrin-8X methylmutase, EC 5.4.1.2
   H+ + Precorrin 8 -> Hydrogenobyrinate  (cytosol)
   Genes: 1182164.3.383_24.peg or 1182164.3.389_9_24.peg

35. Hydrogenobyrinate  <=> Hydrogenobyrinate a,c diamide, EC 6.3.5.9, 6.3.5.11
   2 ATP + 2 L-glutamine + H2O + Hydrogenobyrinate -> 2 ADP + 2 L-glutamate + H+ + Hydrogenobyrinate a,c diamide + Diphosphate  (cytosol)
   Genes: 1182164.3.381_27.peg

36. alpha-ribazole 5-phosphate phosphatase, EC 3.1.3.-
   N1-(5-Phospho-alpha-D-ribosyl)-5,6-dimethylbenzimidazole + H2O -> phosphate + N1-(alpha-D-ribosyl)-5,6-dimethylbenzimidazole  (cytosol)
   Genes: CFSAN00322_RS32710

Genes: 1182164.3.398_35.peg, 1182164.3.1004.peg, 1182164.3.382_33.peg, 1182164.3.397.peg, CFSAN00322_RS26385, 1182164.3.399_37.peg, CFSAN00322_RS43000, CFSAN00322_RS26210, 1182164.3.388_9.peg, 1182164.3.389_9_24.peg, 1182164.3.384_13.peg, 1182164.3.385_21.peg, 1182164.3.390_15.peg, 1182164.3.383_24.peg, CFSAN00322_RS30985, 1182164.3.366_31.peg, 1182164.3.4004_29.peg, 1182164.3.381_27.peg, CFSAN00322_RS40355, 1182164.3.387.peg, 1182164.3.392.peg, 1182164.3.386_17.peg, CFSAN00322_RS24415, CFSAN00322_RS32710, 1182164.3.391_3.peg, 1182164.3.3421_1_2.peg, CFSAN00322_RS26350, 1182164.3.1778.peg